Cardiolipin Biosynthesis CL(18:0/18:0/20:0/20:1(11Z)) (SMP0099089, PW100112)

Organism: Drosophila melanogaster
Category: Metabolite Pathway / Metabolic

Summary:
Cardiolipin (CL) is an important component of the inner mitochondrial membrane where it constitutes about 20% of the total lipid composition. It is essential for the optimal function of numerous enzymes that are involved in mitochondrial energy metabolism (Wikipedia). Cardiolipin biosynthesis occurs mainly in the mitochondria, but there also exists an alternative synthesis route for CDP-diacylglycerol that takes place in the endoplasmic reticulum. This second route may supplement this pathway. All membrane-localized enzymes are coloured dark green in the image. First, dihydroxyacetone phosphate (or glycerone phosphate) from glycolysis is used by the cytosolic enzyme glycerol-3-phosphate dehydrogenase [NAD(+)] to synthesize sn-glycerol 3-phosphate. Second, the mitochondrial outer membrane enzyme glycerol-3-phosphate acyltransferase esterifies an acyl-group to the sn-1 position of sn-glycerol 3-phosphate to form 1-acyl-sn-glycerol 3-phosphate (lysophosphatidic acid or LPA). Third, the enzyme 1-acyl-sn-glycerol-3-phosphate acyltransferase converts LPA into phosphatidic acid (PA or 1,2-diacyl-sn-glycerol 3-phosphate) by esterifying an acyl-group to the sn-2 position of the glycerol backbone. PA is then transferred to the inner mitochondrial membrane to continue cardiolipin synthesis. Fourth, magnesium-dependent phosphatidate cytidylyltransferase catalyzes the conversion of PA into CDP-diacylglycerol. Fifth, CDP-diacylglycerol--glycerol-3-phosphate 3-phosphatidyltransferase synthesizes phosphatidylglycerophosphate (PGP). Sixth, phosphatidylglycerophosphatase and protein-tyrosine phosphatase dephosphorylates PGP to form phosphatidylglycerol (PG). Last, cardiolipin synthase catalyzes the synthesis of cardiolipin by transferring a phosphatidyl group from a second CDP-diacylglycerol to PG. It requires a divalent metal cation cofactor.

Proteins:
Phosphatidate cytidylyltransferase (CdsA-RA, B6IDT4); BcDNA.GH07066 (mino, Q9Y137); 1-acyl-sn-glycerol-3-phosphate acyltransferase (Agpat1, Q9VYJ4); Glycerol-3-phosphate dehydrogenase [NAD(+)], cytoplasmic (Gpdh, Q9VML0); CDP-diacylglycerol--glycerol-3-phosphate 3-phosphatidyltransferase (PL D, Q9VE36); Phosphatidylglycerophosphatase and protein-tyrosine phosphatase 1 (PTPMT1, Q9VCI6); Probable cardiolipin synthase (CMP-forming) (CLS, Q9VBN4)

Metabolites:
CDP-DG(18:0/18:0); CDP-DG(20:0/20:1(11Z)); CL(18:0/18:0/20:0/20:1(11Z)); Coenzyme A; Cytidine monophosphate; Cytidine triphosphate; Dihydroxyacetone phosphate; Glycerol 3-phosphate; Hydrogen Ion; LPA(18:0/0:0); NAD; NADH; PA(18:0/18:0); PG(18:0/18:0); PGP(18:0/18:0); Phosphate; Pyrophosphate; Stearoyl-CoA; Water

Steps:
1. NADH + Dihydroxyacetone phosphate + Hydrogen Ion => NAD + Glycerol 3-phosphate; catalysed by Glycerol-3-phosphate dehydrogenase [NAD(+)], cytoplasmic (Gpdh)
2. Stearoyl-CoA + Glycerol 3-phosphate => Coenzyme A + LPA(18:0/0:0); catalysed by BcDNA.GH07066 (mino)
3. Stearoyl-CoA + LPA(18:0/0:0) => Coenzyme A + PA(18:0/18:0); catalysed by 1-acyl-sn-glycerol-3-phosphate acyltransferase (Agpat1)
4. Transport: PA(18:0/18:0) [Mitochondrial Outer Membrane] => PA(18:0/18:0) [Mitochondrial Inner Membrane]
5. Cytidine triphosphate + PA(18:0/18:0) => Pyrophosphate + CDP-DG(18:0/18:0); catalysed by Phosphatidate cytidylyltransferase (CdsA-RA); EC 2.7.7.41
6. CDP-DG(18:0/18:0) + Glycerol 3-phosphate => Cytidine monophosphate + PGP(18:0/18:0); catalysed by CDP-diacylglycerol--glycerol-3-phosphate 3-phosphatidyltransferase (PL D); EC 2.7.8.5
7. Water + PGP(18:0/18:0) => PG(18:0/18:0) + Phosphate; catalysed by Phosphatidylglycerophosphatase and protein-tyrosine phosphatase 1 (PTPMT1)
8. CDP-DG(20:0/20:1(11Z)) + PG(18:0/18:0) => CL(18:0/18:0/20:0/20:1(11Z)) + Cytidine monophosphate; catalysed by Probable cardiolipin synthase (CMP-forming) (CLS)

Linked pathways:
Glycolysis via Dihydroxyacetone phosphate

References:
PMID 21676256, PMID 22409430, PMID 21985965, PMID 10731132, PMID 12537568, PMID 12537572